Other Amino Acid Metabolism in an organism or community that the file does not name
Subsystem of 867 (emmaatlls/git_repository_emma), a genome-scale metabolic model of an organism or community that the file does not name. It holds 4 reactions and 3 genes.
The model file names no subsystems; reactions are grouped by the subsystem or pathway that their identifiers have in BiGG, VMH, KEGG or MetaCyc, so a group may be only a fragment of its pathway.

1. 4 acetamidobutyrate deacetylase, EC 3.5.1.63
   4 Acetamidobutanoate + H2O -> 4-Aminobutanoate + Acetate  (cytosol)

2. Amidase, EC 3.5.1.4
   Acetamide + H2O -> Acetate + Ammonium  (cytosol)
   Genes: NKCLLO_00560 or NKCLLO_02651

3. Choline dehydrogenase, EC 1.1.1.1
   Choline + NAD+ -> Betaine aldehyde + H+ + NADH  (cytosol)

4. G glutamyltransferase, EC 2.3.2.2
   L-Alanine + Reduced glutathione -> Cys Gly + 5 L Glutamyl L alanine  (cytosol)
   Genes: NKCLLO_00255